A KEGG organism pathway
Organism: Paracoccus seriniphilus (Prokaryotes > Bacteria > Alphaproteobacteria > Paracoccus) (part 2 of 3)
Derived from the reference map by orthology, which does not show that the pathway is active here.

Reaction sequence 15
6. (S)-Malate <=> Oxaloacetate. (S)-Malate + NAD+ <=> Oxaloacetate + NADH + H+ (R00342, EC 1.1.1.37). Catalysed by malate dehydrogenase: mdh (JHW44_08050).

Reaction sequence 16 (genes listed for only part of it)
1. D-Glucose 1-phosphate <=> ADP-glucose. ATP + D-Glucose 1-phosphate <=> Diphosphate + ADP-glucose (R00948, EC 2.7.7.27). Catalysed by glucose-1-phosphate adenylyltransferase: glgC (JHW44_13020).
2. ADP-glucose <=> Amylose. ADP-glucose + Amylose <=> ADP + Amylose (R02421, EC 2.4.1.21). Catalysed by starch synthase: glgA (JHW44_13015).
3. Amylose <=> Starch (R02110, EC 2.4.1.18). Catalysed by 1,4-alpha-glucan branching enzyme: glgB (JHW44_13025).
4. Starch <=> Maltodextrin. Starch + n H2O <=> (n+1) Maltodextrin (R11261, EC 3.2.1.68). Catalysed by isoamylase: glgX (JHW44_13010).
5. Maltodextrin <=> 1-alpha-D-[(1->4)-alpha-D-Glucosyl](n-1)-alpha-D-glucopyranoside. Reaction R01824. No gene is listed for this step.
6. 1-alpha-D-[(1->4)-alpha-D-Glucosyl](n-1)-alpha-D-glucopyranoside <=> alpha,alpha-Trehalose. Reaction R11256. No gene is listed for this step.

Reaction sequence 17
1. Chorismate <=> Prephenate (R01715, EC 5.4.99.5). Catalysed by chorismate mutase: JHW44_03845.
2. Prephenate <=> Phenylpyruvate. Prephenate <=> Phenylpyruvate + H2O + CO2 (R01373, EC 4.2.1.51). Catalysed by prephenate dehydratase: JHW44_10005.
3. Phenylpyruvate <=> L-Phenylalanine. L-Phenylalanine + 2-Oxoglutarate <=> Phenylpyruvate + L-Glutamate (R00694, EC 2.6.1.1, 2.6.1.9). Catalysed by aspartate aminotransferase: JHW44_11280, JHW44_15670, JHW44_16825; aspartate aminotransferase: JHW44_02090; histidinol-phosphate aminotransferase: JHW44_06875, JHW44_12310, hisC.

Reaction sequence 18 (genes listed for only part of it)
1. L-Valine <=> 3-Methyl-2-oxobutanoic acid. Reaction R01214 (JHW44_12715, JHW44_18835), as in step 5 of reaction sequence 1.
2. 3-Methyl-2-oxobutanoic acid <=> 2-Dehydropantoate. 5,10-Methylenetetrahydrofolate + 3-Methyl-2-oxobutanoic acid + H2O <=> Tetrahydrofolate + 2-Dehydropantoate (R01226, EC 2.1.2.11). Catalysed by 3-methyl-2-oxobutanoate hydroxymethyltransferase: panB (JHW44_05295).
3. 2-Dehydropantoate <=> (R)-Pantoate. Reaction R02472. No gene is listed for this step.
4. New starting compound: L-Aspartate <=> beta-Alanine. Reaction R00489. No gene is listed for this step.
5. (R)-Pantoate + beta-Alanine <=> Pantothenate. ATP + (R)-Pantoate + beta-Alanine <=> AMP + Diphosphate + Pantothenate (R02473, EC 6.3.2.1). Catalysed by pantoate--beta-alanine ligase: JHW44_05300.

Reaction sequence 19 (genes listed for only part of it)
1. Dimethylallyl diphosphate + Isopentenyl diphosphate <=> Geranyl diphosphate. Dimethylallyl diphosphate + Isopentenyl diphosphate <=> Diphosphate + Geranyl diphosphate (R01658, EC 2.5.1.1). Catalysed by farnesyl diphosphate synthase: JHW44_01515.
2. Geranyl diphosphate + Isopentenyl diphosphate <=> trans,trans-Farnesyl diphosphate. Geranyl diphosphate + Isopentenyl diphosphate <=> Diphosphate + trans,trans-Farnesyl diphosphate (R02003, EC 2.5.1.10). Catalysed by farnesyl diphosphate synthase: JHW44_01515.
3. trans,trans-Farnesyl diphosphate + Isopentenyl diphosphate <=> Geranylgeranyl diphosphate. Reaction R02061. No gene is listed for this step.

Further reactions
  3-Oxo-OPC8-CoA <=> OPC6-CoA. OPC6-CoA + Acetyl-CoA <=> CoA + 3-Oxo-OPC8-CoA (R07891, EC 2.3.1.16). Catalysed by acetyl-CoA acyltransferase: JHW44_01965.
  3-Oxo-OPC6-CoA <=> OPC4-CoA. OPC4-CoA + Acetyl-CoA <=> CoA + 3-Oxo-OPC6-CoA (R07895, EC 2.3.1.16). Catalysed by acetyl-CoA acyltransferase: JHW44_01965.
  3-Oxo-OPC4-CoA <=> (+)-7-Isojasmonic acid CoA. (+)-7-Isojasmonic acid CoA + Acetyl-CoA <=> CoA + 3-Oxo-OPC4-CoA (R07899, EC 2.3.1.16). Catalysed by acetyl-CoA acyltransferase: JHW44_01965.
  Acetyl-CoA <=> Acetoacetyl-CoA. 2 Acetyl-CoA <=> CoA + Acetoacetyl-CoA (R00238, EC 2.3.1.16, 2.3.1.9). Catalysed by acetyl-CoA C-acetyltransferase: JHW44_00115, JHW44_01965, JHW44_02450, JHW44_05045, JHW44_11240, JHW44_14180, JHW44_17695.
  Chorismate <=> Isochorismate (R01717, EC 5.4.4.2). Catalysed by isochorismate synthase: JHW44_17510.
  2-Phosphoglycolate <=> Glycolate. 2-Phosphoglycolate + H2O <=> Glycolate + Orthophosphate (R01334, EC 3.1.3.18). Catalysed by phosphoglycolate phosphatase: JHW44_04140, JHW44_06125, gph (JHW44_07655).
  Glycolate + Oxygen <=> Glyoxylate + Hydrogen peroxide (R00475, EC 1.1.3.15). Catalysed by glycolate dehydrogenase FAD-linked subunit: JHW44_08885; glycolate dehydrogenase FAD-binding subunit: JHW44_08880; glycolate dehydrogenase iron-sulfur subunit: glcF (JHW44_08875).
  Glyoxylate + L-Glutamate <=> 2-Oxoglutarate + Glycine. Glycine + 2-Oxoglutarate <=> Glyoxylate + L-Glutamate (R00372, EC 2.6.1.44). Catalysed by alanine-glyoxylate transaminase / serine-glyoxylate transaminase / serine-pyruvate transaminase: JHW44_02720.
  Glycine <=> L-Serine. 5,10-Methylenetetrahydrofolate + Glycine + H2O <=> Tetrahydrofolate + L-Serine (R00945, EC 2.1.2.1). Catalysed by glycine hydroxymethyltransferase: JHW44_09545, JHW44_14460.
  L-Serine + Glyoxylate <=> Hydroxypyruvate + Glycine (R00588, EC 2.6.1.45). Catalysed by alanine-glyoxylate transaminase / serine-glyoxylate transaminase / serine-pyruvate transaminase: JHW44_02720.
  Hydroxypyruvate <=> D-Glycerate. D-Glycerate + NAD+ <=> Hydroxypyruvate + NADH + H+ (R01388, EC 1.1.1.26, 1.1.1.81). Catalysed by glyoxylate reductase: JHW44_05285; glyoxylate/hydroxypyruvate reductase: JHW44_08730, JHW44_11650, JHW44_19365.
  Hydroxypyruvate <=> D-Glycerate. D-Glycerate + NADP+ <=> Hydroxypyruvate + NADPH + H+ (R01392, EC 1.1.1.79, 1.1.1.81). Catalysed by glyoxylate/hydroxypyruvate reductase: JHW44_08730, JHW44_11650, JHW44_19365.
  Glycine <=> Ammonia. Glycine + Tetrahydrofolate + NAD+ <=> 5,10-Methylenetetrahydrofolate + Ammonia + CO2 + NADH + H+ (R01221, EC 1.4.1.27). Catalysed by glycine cleavage system P protein (glycine dehydrogenase): gcvP (JHW44_13465); dihydrolipoyl dehydrogenase: lpdA (JHW44_06150), lpdA (JHW44_08090), lpdA (JHW44_14660); glycine cleavage system T protein (aminomethyltransferase): gcvT (JHW44_13455); glycine cleavage system H protein: gcvH (JHW44_13460).
  Demethylmenaquinol <=> Menaquinol. Demethylmenaquinol + S-Adenosyl-L-methionine <=> Menaquinol + S-Adenosyl-L-homocysteine (R09736, EC 2.1.1.163). Catalysed by demethylmenaquinone methyltransferase / 2-methoxy-6-polyprenyl-1,4-benzoquinol methylase: ubiE.
  D-Fructose 6-phosphate <=> D-Mannose 6-phosphate. D-Mannose 6-phosphate <=> D-Fructose 6-phosphate (R00772, EC 5.3.1.8). Catalysed by mannose-1-phosphate guanylyltransferase / mannose-6-phosphate isomerase: JHW44_10460.
  D-Mannose 6-phosphate <=> D-Mannose 1-phosphate (R01818, EC 5.4.2.8). Catalysed by phosphomannomutase: JHW44_13260.
  D-Mannose 1-phosphate <=> GDP-mannose. GTP + D-Mannose 1-phosphate <=> Diphosphate + GDP-mannose (R00885, EC 2.7.7.13). Catalysed by mannose-1-phosphate guanylyltransferase / mannose-6-phosphate isomerase: JHW44_10460.
  L-Galactose <=> L-Galactono-1,4-lactone. L-Galactose + NAD+ <=> L-Galactono-1,4-lactone + NADH + H+ (R07675, EC 1.1.1.122). Catalysed by D-threo-aldose 1-dehydrogenase: JHW44_18015.
  Glycine <=> 5-Aminolevulinate. Succinyl-CoA + Glycine <=> 5-Aminolevulinate + CoA + CO2 (R00830, EC 2.3.1.37). Catalysed by 5-aminolevulinate synthase: hemA (JHW44_10350).
  Uroporphyrinogen III <=> Precorrin 2. 2 S-Adenosyl-L-methionine + Uroporphyrinogen III <=> 2 S-Adenosyl-L-homocysteine + Precorrin 2 (R03194, EC 2.1.1.107). Catalysed by uroporphyrin-III C-methyltransferase: cobA (JHW44_12855).
  Anthranilate <=> Anthraniloyl-CoA. ATP + Anthranilate + CoA <=> AMP + Diphosphate + Anthraniloyl-CoA (R00982, EC 6.2.1.32). Catalysed by 2-aminobenzoate-CoA ligase: JHW44_12650.
  Anthraniloyl-CoA <=> 2-Methylquinolin-4-ol. Anthraniloyl-CoA + 2 Malonyl-CoA <=> 2-Methylquinolin-4-ol + 3 CO2 + 3 CoA (R12049, EC 2.3.1.-). Catalysed by acyl carrier protein: JHW44_05815, JHW44_11955.
  Indoleglycerol phosphate <=> Indole. Indoleglycerol phosphate <=> Indole + D-Glyceraldehyde 3-phosphate (R02340, EC 4.2.1.20). Catalysed by tryptophan synthase alpha chain: JHW44_08845; tryptophan synthase beta chain: trpB.
  L-Methionine <=> S-Adenosyl-L-methionine. Orthophosphate + Diphosphate + S-Adenosyl-L-methionine <=> ATP + L-Methionine + H2O (R00177, EC 2.5.1.6). Catalysed by S-adenosylmethionine synthetase: JHW44_07485.
  L-Arogenate <=> L-Tyrosine. L-Arogenate + NAD+ <=> L-Tyrosine + CO2 + NADH + H+ (R00732, EC 1.3.1.43). Catalysed by cyclohexadieny/prephenate dehydrogenase: JHW44_06870.
  L-Ornithine <=> D-Ornithine (R00672, EC 5.1.1.12). Catalysed by ornithine racemase: JHW44_07150.
  L-Arogenate <=> L-Phenylalanine. L-Arogenate <=> L-Phenylalanine + H2O + CO2 (R00691, EC 4.2.1.51). Catalysed by prephenate dehydratase: JHW44_10005.
  L-Glutamate + L-Cysteine => gamma-L-Glutamyl-L-cysteine. ATP + L-Glutamate + L-Cysteine <=> ADP + Orthophosphate + gamma-L-Glutamyl-L-cysteine (R00894, EC 6.3.2.2). Catalysed by glutamate---cysteine ligase: JHW44_12365.
  trans,trans-Farnesyl diphosphate <=> di-trans,poly-cis-Undecaprenyl diphosphate. trans,trans-Farnesyl diphosphate + 8 Isopentenyl diphosphate <=> di-trans,poly-cis-Undecaprenyl diphosphate + 8 Diphosphate (R06447, EC 2.5.1.31). Catalysed by undecaprenyl diphosphate synthase: uppS (JHW44_07850).
  trans,trans-Farnesyl diphosphate <=> all-trans-Octaprenyl diphosphate. trans,trans-Farnesyl diphosphate + 5 Isopentenyl diphosphate <=> all-trans-Octaprenyl diphosphate + 5 Diphosphate (R09248, EC 2.5.1.90). Catalysed by octaprenyl-diphosphate synthase: JHW44_02425.
  Acyl-carrier protein + Malonyl-CoA <=> Malonyl-[acyl-carrier protein]. Malonyl-CoA + Acyl-carrier protein <=> CoA + Malonyl-[acyl-carrier protein] (R01626, EC 2.3.1.39). Catalysed by [acyl-carrier-protein] S-malonyltransferase: fabD (JHW44_11965).
  Acetyl-CoA <=> Malonyl-CoA. ATP + Acetyl-CoA + HCO3- <=> ADP + Orthophosphate + Malonyl-CoA (R00742, EC 6.4.1.2). Catalysed by acetyl-CoA carboxylase, biotin carboxylase subunit: accC (JHW44_04630); acetyl-CoA carboxylase carboxyl transferase subunit alpha: JHW44_02510; acetyl-CoA carboxylase carboxyl transferase subunit beta: JHW44_12495; acetyl-CoA carboxylase biotin carboxyl carrier protein: accB (JHW44_04635).
  Acetaldehyde <=> Acetate. Acetaldehyde + NAD+ + H2O <=> Acetate + NADH + H+ (R00710, EC 1.2.1.3). Catalysed by aldehyde dehydrogenase (NAD+): JHW44_01785, JHW44_07265, JHW44_13190, JHW44_14215, JHW44_14625, JHW44_15380, JHW44_18165, JHW44_19405.
  Acetate <=> Acetyl-CoA. ATP + Acetate + CoA <=> AMP + Diphosphate + Acetyl-CoA (R00235, EC 6.2.1.1). Catalysed by acetyl-CoA synthetase: acs (JHW44_08305), JHW44_14190, JHW44_17685.
  Propanoyl-CoA + Acetyl-CoA <=> 2-Methylacetoacetyl-CoA. Propanoyl-CoA + Acetyl-CoA <=> CoA + 2-Methylacetoacetyl-CoA (R00927, EC 2.3.1.16). Catalysed by acetyl-CoA acyltransferase: JHW44_01965.
  cis-beta-D-Glucosyl-2-hydroxycinnamate <=> cis-2-Hydroxycinnamate. cis-beta-D-Glucosyl-2-hydroxycinnamate + H2O <=> cis-2-Hydroxycinnamate + D-Glucose (R04998, EC 3.2.1.21). Catalysed by beta-glucosidase: JHW44_09920.
  Acetaldehyde <=> Acetate. Acetaldehyde + NADP+ + H2O <=> Acetate + NADPH + H+ (R00711, EC 1.2.1.-). Catalysed by aldehyde dehydrogenase: JHW44_13495.
  Malonyl-CoA <=> Dodecanoyl-[acyl-carrier protein]. Malonyl-CoA + Acetyl-CoA <=> Dodecanoyl-[acyl-carrier protein] (R11671). Catalysed by 3-oxoacyl-[acyl-carrier protein] reductase: fabG (JHW44_11960), JHW44_13445, JHW44_18700; enoyl-[acyl-carrier protein] reductase I: JHW44_05235, fabI (JHW44_05655), fabI (JHW44_19795); [acyl-carrier-protein] S-malonyltransferase: fabD.
  4-Hydroxybenzoyl-CoA <=> 4-Hydroxybenzoate. 4-Hydroxybenzoyl-CoA + H2O <=> 4-Hydroxybenzoate + CoA (R01301, EC 3.1.2.23). Catalysed by 4-hydroxybenzoyl-CoA thioesterase: JHW44_12640.
  L-Aspartate <=> Oxaloacetate. L-Aspartate + 2-Oxoglutarate <=> Oxaloacetate + L-Glutamate (R00355, EC 2.6.1.1). Catalysed by aspartate aminotransferase: JHW44_11280, JHW44_15670, JHW44_16825; aspartate aminotransferase: JHW44_02090.
  Oxaloacetate <=> Phosphoenolpyruvate. ATP + Oxaloacetate <=> ADP + Phosphoenolpyruvate + CO2 (R00341, EC 4.1.1.49). Catalysed by phosphoenolpyruvate carboxykinase (ATP): JHW44_02995.
  Phosphoenolpyruvate + Glycerone <=> Pyruvate + Glycerone phosphate (R01012, EC 2.7.1.121). Catalysed by phosphoenolpyruvate---glycerone phosphotransferase subunit DhaK: dhaK (JHW44_09290), JHW44_14205, dhaL (JHW44_15950), JHW44_15960.
  Pyruvate <=> Phosphoenolpyruvate. ATP + Pyruvate <=> ADP + Phosphoenolpyruvate (R00200, EC 2.7.1.40). Catalysed by pyruvate kinase: pyk (JHW44_10225).
  Pyruvate <=> Acetyl-CoA. Pyruvate + CoA + NAD+ <=> Acetyl-CoA + CO2 + NADH + H+ (R00209, EC 1.2.1.104). Catalysed by pyruvate dehydrogenase E1 component subunit alpha: pdhA (JHW44_03905); pyruvate dehydrogenase E1 component subunit beta: JHW44_03900; dihydrolipoyl dehydrogenase: lpdA; pyruvate dehydrogenase E2 component (dihydrolipoyllysine-residue acetyltransferase): JHW44_03895.
  Sinapyl alcohol <=> Syringyl lignin (R03919, EC 1.11.1.21). Catalysed by catalase-peroxidase: katG (JHW44_11505).
  (S)-4-Hydroxymandelate <=> 4-Hydroxyphenylglyoxylate. (S)-4-Hydroxymandelate + Oxygen <=> 4-Hydroxyphenylglyoxylate + Hydrogen peroxide (R06633, EC 1.1.3.46). Catalysed by 4-hydroxymandelate oxidase: JHW44_08180.
  L-Tyrosine <=> 3-(4-Hydroxyphenyl)pyruvate. L-Tyrosine + 2-Oxoglutarate <=> 3-(4-Hydroxyphenyl)pyruvate + L-Glutamate (R00734, EC 2.6.1.1, 2.6.1.9). Catalysed by aspartate aminotransferase: JHW44_11280, JHW44_15670, JHW44_16825; aspartate aminotransferase: JHW44_02090; histidinol-phosphate aminotransferase: JHW44_06875, JHW44_12310, hisC.
  Coniferyl alcohol <=> Guaiacyl lignin (R02596, EC 1.11.1.21). Catalysed by catalase-peroxidase: katG.
  4-Coumaryl alcohol <=> p-Hydroxyphenyl lignin (R04007, EC 1.11.1.21). Catalysed by catalase-peroxidase: katG.
  Dimethylallyl diphosphate <=> tRNA containing 6-isopentenyladenosine. Dimethylallyl diphosphate + tRNA adenine <=> Diphosphate + tRNA containing 6-isopentenyladenosine (R01122, EC 2.5.1.75). Catalysed by tRNA dimethylallyltransferase: miaA (JHW44_07870).
  Dimethylallyl diphosphate <=> 1-Hydroxy-2-methyl-2-butenyl 4-diphosphate. Dimethylallyl diphosphate + 2 Oxidized ferredoxin + H2O <=> 1-Hydroxy-2-methyl-2-butenyl 4-diphosphate + 2 Reduced ferredoxin + 2 H+ (R08210, EC 1.17.7.4). Catalysed by 4-hydroxy-3-methylbut-2-en-1-yl diphosphate reductase: ispH.
  Menaquinone <=> Menaquinol. Menaquinone + H+ + NADH <=> Menaquinol + NAD+ (R02964, EC 1.6.5.2). Catalysed by NAD(P)H dehydrogenase (quinone): wrbA (JHW44_06435).
  Isochorismate <=> (2S,3S)-2,3-Dihydro-2,3-dihydroxybenzoate. Isochorismate + H2O <=> (2S,3S)-2,3-Dihydro-2,3-dihydroxybenzoate + Pyruvate (R03037, EC 3.3.2.1). Catalysed by bifunctional isochorismate lyase / aryl carrier protein: JHW44_17515.
  (2S,3S)-2,3-Dihydro-2,3-dihydroxybenzoate <=> 2,3-Dihydroxybenzoate. (2S,3S)-2,3-Dihydro-2,3-dihydroxybenzoate + NAD+ <=> 2,3-Dihydroxybenzoate + NADH + H+ (R01505, EC 1.3.1.28). Catalysed by 2,3-dihydro-2,3-dihydroxybenzoate dehydrogenase: JHW44_17520.
  2,3-Dihydroxybenzoate <=> Enterochelin. 6 ATP + 3 2,3-Dihydroxybenzoate + 3 L-Serine <=> Enterochelin + 6 AMP + 6 Diphosphate (R07644, EC 6.3.2.14). Catalysed by bifunctional isochorismate lyase / aryl carrier protein: JHW44_17515; 2,3-dihydroxybenzoate---[aryl-carrier protein] ligase: JHW44_17530; L-serine---[L-seryl-carrier protein] ligase: JHW44_08185, JHW44_17535.
  Isochorismate <=> Salicylate. Isochorismate <=> Salicylate + Pyruvate (R06602, EC 4.2.99.21). Catalysed by isochorismate pyruvate lyase: JHW44_03630.
  Phylloquinol <=> Phylloquinone. Phylloquinone + NADH + H+ <=> Phylloquinol + NAD+ (R03816, EC 1.6.5.2). Catalysed by NAD(P)H dehydrogenase (quinone): wrbA.
  Diacetyl <=> (S)-Acetoin. Diacetyl + NADH + H+ <=> (S)-Acetoin + NAD+ (R09078, EC 1.1.1.304). Catalysed by meso-butanediol dehydrogenase / (S,S)-butanediol dehydrogenase / diacetyl reductase: JHW44_05070.
  L-Valine <=> 3-Methyl-2-oxobutanoic acid. L-Valine + H2O + NAD+ <=> 3-Methyl-2-oxobutanoic acid + Ammonia + NADH + H+ (R01434, EC 1.4.1.9). Catalysed by leucine dehydrogenase: JHW44_09045.
  L-Isoleucine <=> (S)-3-Methyl-2-oxopentanoic acid. L-Isoleucine + NAD+ + H2O <=> (S)-3-Methyl-2-oxopentanoic acid + Ammonia + NADH + H+ (R02196, EC 1.4.1.9). Catalysed by leucine dehydrogenase: JHW44_09045.
  2-Oxoglutarate <=> Succinyl-CoA. 2-Oxoglutarate + CoA + NAD+ <=> Succinyl-CoA + CO2 + NADH + H+ (R08549, EC 1.2.1.105). Catalysed by 2-oxoglutarate dehydrogenase E1 component: JHW44_08070; dihydrolipoyl dehydrogenase: lpdA; 2-oxoglutarate dehydrogenase E2 component (dihydrolipoamide succinyltransferase): odhB (JHW44_08075).
  L-Glutamate <=> 2-Oxoglutarate. 2 L-Glutamate + NADP+ <=> L-Glutamine + 2-Oxoglutarate + NADPH + H+ (R00114, EC 1.4.1.13). Catalysed by glutamate synthase (NADPH) large chain: gltB (JHW44_12790); glutamate synthase (NADPH) small chain: JHW44_12780.
  L-Glutamate <=> L-Glutamyl 5-phosphate. ATP + L-Glutamate <=> ADP + L-Glutamyl 5-phosphate (R00239, EC 2.7.2.11). Catalysed by glutamate 5-kinase: JHW44_05955.
  L-Glutamate <=> N-Acetyl-L-glutamate. Acetyl-CoA + L-Glutamate <=> CoA + N-Acetyl-L-glutamate (R00259, EC 2.3.1.1). Catalysed by glutamate N-acetyltransferase / amino-acid N-acetyltransferase: argJ (JHW44_02545).
  N-Acetyl-L-glutamate <=> N-Acetyl-L-glutamate 5-phosphate. ATP + N-Acetyl-L-glutamate <=> ADP + N-Acetyl-L-glutamate 5-phosphate (R02649, EC 2.7.2.8). Catalysed by acetylglutamate kinase: argB (JHW44_04165).
  L-Glutamate + L-Aspartate 4-semialdehyde <=> 2-Oxoglutarate + L-2,4-Diaminobutanoate (R06977, EC 2.6.1.76). Catalysed by diaminobutyrate-2-oxoglutarate transaminase: ectB (JHW44_06535).
  Uroporphyrinogen I <=> Coproporphyrinogen I. Uroporphyrinogen I <=> Coproporphyrinogen I + 4 CO2 (R04972, EC 4.1.1.37). Catalysed by uroporphyrinogen decarboxylase: JHW44_05575.
  Heme <=> Heme O. Heme + H2O + trans,trans-Farnesyl diphosphate <=> Heme O + Diphosphate (R07411, EC 2.5.1.141). Catalysed by heme o synthase: JHW44_03725.
  Heme O <=> Heme A. Heme O + H2O + 2 Acceptor <=> Heme A + 2 Reduced acceptor (R07412, EC 1.17.99.9). Catalysed by heme a synthase: JHW44_06025.
  3-Phospho-D-glycerate <=> 3-Phospho-D-glyceroyl phosphate. ATP + 3-Phospho-D-glycerate <=> ADP + 3-Phospho-D-glyceroyl phosphate (R01512, EC 2.7.2.3). Catalysed by phosphoglycerate kinase: JHW44_08110.
  3-Phospho-D-glycerate <=> 3-Phosphonooxypyruvate. 3-Phospho-D-glycerate + NAD+ <=> 3-Phosphonooxypyruvate + NADH + H+ (R01513, EC 1.1.1.95). Catalysed by D-3-phosphoglycerate dehydrogenase / 2-oxoglutarate reductase: JHW44_01245, JHW44_18940.
  L-Serine <=> Pyruvate. L-Serine <=> Pyruvate + Ammonia (R00220, EC 4.3.1.17, 4.3.1.19). Catalysed by L-serine dehydratase: JHW44_05155, JHW44_14465; threonine dehydratase: ilvA (JHW44_02670), eutB (JHW44_09335).
  L-Serine <=> O-Phospho-L-serine. O-Phospho-L-serine + H2O <=> L-Serine + Orthophosphate (R00582, EC 3.1.3.3). Catalysed by phosphoserine phosphatase: serB (JHW44_00415).
  O-Phospho-L-serine <=> 3-Phosphonooxypyruvate. O-Phospho-L-serine + 2-Oxoglutarate <=> 3-Phosphonooxypyruvate + L-Glutamate (R04173, EC 2.6.1.52). Catalysed by phosphoserine aminotransferase: JHW44_01250.
  L-Cystathionine <=> L-Homocysteine. L-Cystathionine + H2O <=> L-Homocysteine + Ammonia + Pyruvate (R01286, EC 4.4.1.13). Catalysed by cysteine-S-conjugate beta-lyase: metC (JHW44_17625); cysteine-S-conjugate beta-lyase: JHW44_02515.
  L-Homocysteine <=> L-Methionine. 5-Methyltetrahydrofolate + L-Homocysteine <=> Tetrahydrofolate + L-Methionine (R00946, EC 2.1.1.13). Catalysed by 5-methyltetrahydrofolate--homocysteine methyltransferase: JHW44_07900, JHW44_10450, metH (JHW44_10455), bmt (JHW44_12115).
  2-(2'-Methylthio)ethylmalic acid <=> 3-(2'-Methylthio)ethylmalic acid (R08620, EC 4.2.1.170). Catalysed by 3-isopropylmalate/(R)-2-methylmalate dehydratase large subunit: leuC.
  2-Oxo-5-methylthiopentanoic acid <=> Homomethionine. 2-Oxo-5-methylthiopentanoic acid + L-Amino acid <=> Homomethionine + 2-Oxo acid (R08622, EC 2.6.1.-). Catalysed by branched-chain amino acid aminotransferase: JHW44_12715, JHW44_18835.
  D-Glycerate <=> 2-Phospho-D-glycerate. D-Glycerate + ATP <=> 2-Phospho-D-glycerate + ADP (R08572, EC 2.7.1.165). Catalysed by glycerate 2-kinase: JHW44_18170.
  2-Phospho-D-glycerate <=> Phosphoenolpyruvate. 2-Phospho-D-glycerate <=> Phosphoenolpyruvate + H2O (R00658, EC 4.2.1.11). Catalysed by enolase 1/2/3: eno (JHW44_05935), eno (JHW44_18655).
  2-Phospho-D-glycerate <=> 3-Phospho-D-glycerate (R01518, EC 5.4.2.12). Catalysed by 2,3-bisphosphoglycerate-independent phosphoglycerate mutase: JHW44_01640.
  Ammonia <=> L-Glutamine. L-Glutamine + H2O <=> L-Glutamate + Ammonia (R00256, EC 3.5.1.2, 6.3.5.5). Catalysed by glutaminase: JHW44_05475; carbamoyl-phosphate synthase large subunit: carB; carbamoyl-phosphate synthase small subunit: carA; phosphoribosylformylglycinamidine synthase subunit PurQ / glutaminase: purQ (JHW44_03445).
  L-Proline <=> (S)-1-Pyrroline-5-carboxylate. L-Proline + NAD+ <=> (S)-1-Pyrroline-5-carboxylate + NADH + H+ (R01248, EC 1.5.1.2). Catalysed by pyrroline-5-carboxylate reductase: JHW44_03335, proC (JHW44_17130).
  L-Proline <=> (S)-1-Pyrroline-5-carboxylate. L-Proline + NADP+ <=> (S)-1-Pyrroline-5-carboxylate + NADPH + H+ (R01251, EC 1.5.1.2). Catalysed by pyrroline-5-carboxylate reductase: JHW44_03335, proC.
  L-Proline <=> (S)-1-Pyrroline-5-carboxylate. L-Proline + Quinone <=> (S)-1-Pyrroline-5-carboxylate + Hydroquinone (R01253, EC 1.5.5.2). Catalysed by RHH-type transcriptional regulator, proline utilization regulon repressor / proline dehydrogenase / delta 1-pyrroline-5-carboxylate dehydrogenase: putA (JHW44_01345).
  ATP + Glycerol <=> ADP + sn-Glycerol 3-phosphate (R00847, EC 2.7.1.30). Catalysed by glycerol kinase: glpK (JHW44_00140).
  Links D-Glyceraldehyde and D-Glycerate. D-Glyceraldehyde + NAD+ + H2O <=> D-Glycerate + NADH + H+ (R01752, EC 1.2.1.3). Catalysed by aldehyde dehydrogenase (NAD+): JHW44_01785, JHW44_07265, JHW44_13190, JHW44_14215, JHW44_14625, JHW44_15380, JHW44_18165, JHW44_19405.
  Phosphatidate <=> CDP-diacylglycerol. CTP + Phosphatidate <=> Diphosphate + CDP-diacylglycerol (R01799, EC 2.7.7.41). Catalysed by phosphatidate cytidylyltransferase: JHW44_07845, JHW44_19895.
  CDP-diacylglycerol <=> Phosphatidylcholine. CDP-diacylglycerol + Choline <=> CMP + Phosphatidylcholine (R05794, EC 2.7.8.24). Catalysed by phosphatidylcholine synthase: JHW44_11700.
  Phosphatidate <=> 1-Acyl-sn-glycerol 3-phosphate. Phosphatidate + CoA <=> 1-Acyl-sn-glycerol 3-phosphate + Acyl-CoA (R02241, EC 2.3.1.51). Catalysed by 1-acyl-sn-glycerol-3-phosphate acyltransferase: JHW44_02505.
  ADP <=> ATP. ATP + NDP <=> ADP + Nucleoside triphosphate (R00331, EC 2.7.4.6). Catalysed by nucleoside-diphosphate kinase: ndk (JHW44_11970).
  L-Glutamate 5-semialdehyde <=> L-Glutamyl 5-phosphate. L-Glutamate 5-semialdehyde + Orthophosphate + NADP+ <=> L-Glutamyl 5-phosphate + NADPH + H+ (R03313, EC 1.2.1.41). Catalysed by glutamate-5-semialdehyde dehydrogenase: JHW44_19090.
  N-Acetyl-L-glutamate 5-semialdehyde <=> N-Acetyl-L-glutamate 5-phosphate. N-Acetyl-L-glutamate 5-semialdehyde + Orthophosphate + NADP+ <=> N-Acetyl-L-glutamate 5-phosphate + NADPH + H+ (R03443, EC 1.2.1.38). Catalysed by N-acetyl-gamma-glutamyl-phosphate reductase: argC (JHW44_13485).
  L-Ornithine <=> Putrescine. L-Ornithine <=> Putrescine + CO2 (R00670, EC 4.1.1.17). Catalysed by ornithine decarboxylase: JHW44_12280.
  L-Ornithine <=> L-Proline. L-Ornithine <=> L-Proline + Ammonia (R00671, EC 4.3.1.12). Catalysed by ornithine cyclodeaminase: JHW44_01195, JHW44_15845.
  sn-Glycerol 3-phosphate <=> Glycerone phosphate. sn-Glycerol 3-phosphate + NAD+ <=> Glycerone phosphate + NADH + H+ (R00842, EC 1.1.1.94). Catalysed by glycerol-3-phosphate dehydrogenase (NAD(P)+): JHW44_02920.
  sn-Glycerol 3-phosphate <=> Glycerone phosphate. sn-Glycerol 3-phosphate + NADP+ <=> Glycerone phosphate + NADPH + H+ (R00844, EC 1.1.1.94). Catalysed by glycerol-3-phosphate dehydrogenase (NAD(P)+): JHW44_02920.

The pathway described above: Biosynthesis of secondary metabolites - Paracoccus seriniphilus
KEGG pathway psew01110
